One subsystem of 2702.434 (emmamglass/bacterialvaginosis_interactions), a genome-scale metabolic model of Gardnerella vaginalis: 9 reactions and 6 genes.
The model file names no subsystems; reactions are grouped by the subsystem or pathway that their identifiers have in BiGG, VMH, KEGG or MetaCyc, so a group may be only a fragment of its pathway.
The model names genes by KEGG entries, such as gvg:HMPREF0421_21152. These are probably homologs, not this organism's own genes.

reaction | equation | compartment | EC | gene rule | PMID
Atp:(R)-5-Diphosphomevalonate Carboxy-Lyase (Adding Atp; Isopentenyl-Diphosphate-Forming) | 5-diphosphomevalonate + ATP → Isopentenyldiphosphate + ADP + Phosphate + CO2 | cytosol | 4.1.1.33 | gvg:HMPREF0421_21152 | -
Di-Trans,Poly-Cis-Decaprenyl-Diphosphate:Isopentenyl-Diphosphate | 7 Isopentenyldiphosphate + trans,trans,cis-Geranylgeranyl diphosphate → Bactoprenyl diphosphate + 7 PPi + 7 H+ | cytosol | 2.5.1.31 | gvg:HMPREF0421_20508 | -
Isopentenylpyrophosphate Isomerase | Isopentenyldiphosphate ⇌ DMAPP | cytosol | 5.3.3.2 | gvg:HMPREF0421_21151 | -
(2E,6E)-farnesyl diphosphate synthetase | Isopentenyldiphosphate + DMAPP → PPi + H+ + Geranyldiphosphate | cytosol | 2.5.1.1 | gvg:HMPREF0421_20604 | -
(2E,6E)-farnesyl diphosphate synthase | Geranyldiphosphate + Isopentenyldiphosphate → Farnesyldiphosphate + PPi + H+ | cytosol | 2.5.1.10 | gvg:HMPREF0421_20604 | -
Trans,Trans-Farnesyl-Diphosphate:Isopentenyl-Diphosphate Farnesyltranstransferase | Isopentenyldiphosphate + Farnesyldiphosphate → Geranylgeranyl diphosphate + PPi + H+ | cytosol | 2.5.1.29 | gvg:HMPREF0421_20604 | -
(E)-4-hydroxy-3-methylbut-2-en-1-yl diphosphate reductase | 1-Hydroxy-2-methyl-2-butenyl 4-diphosphate + NADH + H+ → H2O + NAD + DMAPP | cytosol | 1.17.1.2 | tfr:BR63_04245 | -
(E)-4-hydroxy-3-methylbut-2-en-1-yl diphosphate reductase | NADPH + H+ + 1-Hydroxy-2-methyl-2-butenyl 4-diphosphate → H2O + NADP + Isopentenyldiphosphate | cytosol | 1.17.1.2 | tfr:BR63_04245 | -
Hydroxymethylglutaryl-Coa Reductase | Mevalonic acid + 2 NAD + CoA ⇌ 2 NADH + 2 H+ + HMG-CoA | cytosol | 1.1.1.88 | gvg:HMPREF0421_21108 | -

Genes: gvg:HMPREF0421_20508, gvg:HMPREF0421_21151, gvg:HMPREF0421_21152, tfr:BR63_04245, gvg:HMPREF0421_20604, gvg:HMPREF0421_21108

Subsystem: Terpenoid backbone biosynthesis